One subsystem of filtered-Reactions.tbl (DriesClose/Validation-PaRMMoSaHN), a genome-scale metabolic model of an organism or community that the file does not name: 5 reactions and 1 gene.

1. GTP 7,8-8,9-dihydrolase, EC 3.5.4.16
   H2O + GTP => 2 H+ + Formate + 7,8-Dihydroneopterin 3'-triphosphate  (cytosol)
   Genes: KDHFCO_07010

2. formamidopyrimidine nucleoside triphosphate amidohydrolase, EC 3.5.4.16
   H2O + Formamidopyrimidine nucleoside triphosphate <=> H+ + Formate + 2,5-Diaminopyrimidine nucleoside triphosphate  (cytosol)
   Genes: KDHFCO_07010

3. 2,5-Diaminopyrimidine nucleoside triphosphate mutase, EC 3.5.4.16
   2,5-Diaminopyrimidine nucleoside triphosphate <=> 2,5-Diamino-6-(5'-triphosphoryl-3',4'-trihydroxy-2'-oxopentyl)- amino-4-oxopyrimidine  (cytosol)
   Genes: KDHFCO_07010

4. 2-Amino-4-hydroxy-6-(erythro-1,2,3-trihydroxypropyl) dihydropteridine triphosphate hydrolase, EC 3.5.4.16
   2,5-Diamino-6-(5'-triphosphoryl-3',4'-trihydroxy-2'-oxopentyl)- amino-4-oxopyrimidine => H2O + 7,8-Dihydroneopterin 3'-triphosphate  (cytosol)
   Genes: KDHFCO_07010

5. GTP 8,9-hydrolase, EC 3.5.4.16
   H2O + GTP => H+ + Formamidopyrimidine nucleoside triphosphate  (cytosol)
   Genes: KDHFCO_07010

Subsystem: erythro-tetrahydrobiopterin biosynthesis I